One subsystem of Lactobacillus sakei strain MFPB19 (Tjmoutinho/Lactobacillus), a genome-scale metabolic model of Latilactobacillus sakei: 52 reactions and 44 genes.
The model file names no subsystems; reactions are grouped by the subsystem or pathway that their identifiers have in BiGG, VMH, KEGG or MetaCyc, so a group may be only a fragment of its pathway.

- H2O + ATP => ADP + Phosphate + H+ in the cytosol. ATP phosphohydrolase (protein-secreting) (EC 3.6.1.15, 3.6.1.3, 3.6.1.5), encoded by 1599__SBML_DOTHSBML_DOT__peg_._140 or 1599__SBML_DOTHSBML_DOT__peg_._378.
- H2O + Guanosine 3',5'-bis(diphosphate) => PPi + GDP in the cytosol. guanosine-3',5'-bis(diphosphate) 3'-diphosphohydrolase (EC 3.1.7.2), encoded by 1599__SBML_DOTHSBML_DOT__peg_._846.
- ATP + AMP + H+ <=> 2 ADP in the cytosol. ATP:AMP phosphotransferase (EC 2.7.4.3), encoded by 1599__SBML_DOTHSBML_DOT__peg_._1892.
- GTP + trdrd => H2O + dGTP + trdox in the cytosol. 2'-Deoxyguanosine 5'-triphosphate:oxydized-thioredoxin 2'-oxidoreductase (EC 1.17.4.2), encoded by 1599__SBML_DOTHSBML_DOT__peg_._1590.
- ATP + Deoxyguanosine <=> ADP + H+ + dGMP in the cytosol. ATP:deoxyguanosine 5'-phosphotransferase (EC 2.7.1.113), encoded by (1599__SBML_DOTHSBML_DOT__peg_._1954 and 1599__SBML_DOTHSBML_DOT__peg_._1954) or 1599__SBML_DOTHSBML_DOT__peg_._1954.
- ATP + H+ + dGMP <=> ADP + dGDP in the cytosol. ATP:(d)GMP phosphotransferase (EC 2.7.4.12, 2.7.4.8), encoded by 1599__SBML_DOTHSBML_DOT__peg_._793 or 1599__SBML_DOTHSBML_DOT__peg_._793.
- H2O + Adenosine <=> D-Ribose + Adenine in the cytosol. Adenosine ribohydrolase (EC 3.2.2.1, 3.2.2.7, 3.2.2.8), encoded by 1599__SBML_DOTHSBML_DOT__peg_._589.
- H2O + Xanthosine <=> D-Ribose + XAN in the cytosol. Xanthosine ribohydrolase (EC 3.2.2.1, 3.2.2.8), encoded by 1599__SBML_DOTHSBML_DOT__peg_._589.
- H2O + Inosine <=> D-Ribose + HYXN in the cytosol. Inosine ribohydrolase (EC 3.2.2.1, 3.2.2.2, 3.2.2.8), encoded by 1599__SBML_DOTHSBML_DOT__peg_._589.
- H2O + Guanosine <=> D-Ribose + Guanine in the cytosol. Guanosine ribohydrolase (EC 3.2.2.1, 3.2.2.8), encoded by 1599__SBML_DOTHSBML_DOT__peg_._589.
- Phosphate + Guanosine <=> Guanine + Ribose 1-phosphate in the cytosol. guanosine:phosphate alpha-D-ribosyltransferase (EC 2.4.2.1, 2.4.2.15), encoded by 1599__SBML_DOTHSBML_DOT__peg_._908.
- PRPP + Guanine => PPi + H+ + GMP in the cytosol. GMP:diphosphate 5-phospho-alpha-D-ribosyltransferase (EC 2.4.2.22, 2.4.2.7, 2.4.2.8), encoded by 1599__SBML_DOTHSBML_DOT__peg_._1744.
- NADPH + 2 H+ + GMP => NADP + NH3 + IMP in the cytosol. inosine-5'-phosphate:NADP+ oxidoreductase (aminating) (EC 1.6.6.8, 1.7.1.7), encoded by 1599__SBML_DOTHSBML_DOT__peg_._534.
- GTP + L-Aspartate + IMP => Phosphate + GDP + 2 H+ + Adenylosuccinate in the cytosol. IMP:L-aspartate ligase (GDP-forming) (EC 6.3.4.4), encoded by 1599__SBML_DOTHSBML_DOT__peg_._70.
- Adenylosuccinate <=> AMP + Fumarate in the cytosol. N6-(1,2-dicarboxyethyl)AMP AMP-lyase (fumarate-forming) (EC 4.3.2.2), encoded by (1599__SBML_DOTHSBML_DOT__peg_._1695 or 1599__SBML_DOTHSBML_DOT__peg_._763) or (1599__SBML_DOTHSBML_DOT__peg_._1695 or 1599__SBML_DOTHSBML_DOT__peg_._763).
- SAICAR <=> H+ + Fumarate + AICAR in the cytosol. 1-(5'-Phosphoribosyl)-5-amino-4-(N-succinocarboxamide)-imidazole AMP-lyase (EC 4.3.2.2), encoded by (1599__SBML_DOTHSBML_DOT__peg_._1695 or 1599__SBML_DOTHSBML_DOT__peg_._763) or (1599__SBML_DOTHSBML_DOT__peg_._1695 or 1599__SBML_DOTHSBML_DOT__peg_._763).
- 10-Formyltetrahydrofolate + AICAR <=> Tetrahydrofolate + FAICAR in the cytosol. 10-Formyltetrahydrofolate:5'-phosphoribosyl-5-amino-4-imidazolecarboxamide formyltransferase (EC 2.1.2.3), encoded by 1599__SBML_DOTHSBML_DOT__peg_._772 and 1599__SBML_DOTHSBML_DOT__peg_._772.
- 10-Formyltetrahydrofolate + GAR <=> H+ + Tetrahydrofolate + N-Formyl-GAR in the cytosol. 10-Formyltetrahydrofolate:5'-phosphoribosylglycinamide formyltransferase (EC 2.1.2.2), encoded by 1599__SBML_DOTHSBML_DOT__peg_._771 or 1599__SBML_DOTHSBML_DOT__peg_._771.
- H2O + ATP + L-Glutamine + N-Formyl-GAR => ADP + Phosphate + L-Glutamate + H+ + 5'-Phosphoribosylformylglycinamidine in the cytosol. 5'-Phosphoribosylformylglycinamide:L-glutamine amido-ligase (ADP-forming) (EC 6.3.5.3), encoded by (1599__SBML_DOTHSBML_DOT__peg_._766 or 1599__SBML_DOTHSBML_DOT__peg_._767) and 1599__SBML_DOTHSBML_DOT__peg_._765 and 1599__SBML_DOTHSBML_DOT__peg_._768.
- ATP + 5'-Phosphoribosylformylglycinamidine <=> ADP + Phosphate + H+ + AIR in the cytosol. 2-(Formamido)-N1-(5-phosphoribosyl)acetamidine cyclo-ligase (ADP-forming) (EC 6.3.3.1), encoded by 1599__SBML_DOTHSBML_DOT__peg_._770 or 1599__SBML_DOTHSBML_DOT__peg_._770.
- H2O + IMP <=> FAICAR in the cytosol. IMP 1,2-hydrolase (decyclizing) (EC 2.1.2.3, 3.5.4.10), encoded by 1599__SBML_DOTHSBML_DOT__peg_._772 and 1599__SBML_DOTHSBML_DOT__peg_._772.
- H2O + NAD + IMP <=> NADH + H+ + XMP in the cytosol. IMP:NAD+ oxidoreductase (EC 1.1.1.205), encoded by 1599__SBML_DOTHSBML_DOT__peg_._329.
- ATP + NH3 + XMP => PPi + AMP + 3 H+ + GMP in the cytosol. Xanthosine-5'-phosphate:ammonia ligase (AMP-forming) (EC 6.3.4.1, 6.3.5.2), no gene assigned.
- ATP + H+ + GMP <=> ADP + GDP in the cytosol. ATP:GMP phosphotransferase (EC 2.7.4.8), encoded by 1599__SBML_DOTHSBML_DOT__peg_._793 or 1599__SBML_DOTHSBML_DOT__peg_._793.
- Phosphate + Deoxyguanosine <=> Guanine + deoxyribose-1-phosphate in the cytosol. Deoxyguanosine:orthophosphate ribosyltransferase (EC 2.4.2.1, 2.4.2.4), encoded by 1599__SBML_DOTHSBML_DOT__peg_._908.
- H2O + H+ + Guanine => NH3 + XAN in the cytosol. Guanine aminohydrolase (EC 3.5.4.3), encoded by 1599__SBML_DOTHSBML_DOT__peg_._85 or 1599__SBML_DOTHSBML_DOT__peg_._86.
- PRPP + XAN => PPi + H+ + XMP in the cytosol. XMP:pyrophosphate phosphoribosyltransferase (EC 2.4.2.22, 2.4.2.8), encoded by 1599__SBML_DOTHSBML_DOT__peg_._1744 or 1599__SBML_DOTHSBML_DOT__peg_._1697.
- Phosphate + Xanthosine <=> XAN + Ribose 1-phosphate in the cytosol. Xanthosine:orthophosphate ribosyltransferase (EC 2.4.2.-, 2.4.2.1), encoded by 1599__SBML_DOTHSBML_DOT__peg_._908.
- Phosphate + Inosine <=> HYXN + Ribose 1-phosphate in the cytosol. inosine:phosphate alpha-D-ribosyltransferase (EC 2.4.2.1, 2.4.2.15), encoded by 1599__SBML_DOTHSBML_DOT__peg_._908.
- PRPP + HYXN => PPi + H+ + IMP in the cytosol. IMP:diphosphate phospho-D-ribosyltransferase (EC 2.4.2.8), encoded by 1599__SBML_DOTHSBML_DOT__peg_._1744.
- H2O + H+ + Adenine <=> NH3 + HYXN in the cytosol. Adenine aminohydrolase (EC 3.5.4.2), encoded by 1599__SBML_DOTHSBML_DOT__peg_._1817 or 1599__SBML_DOTHSBML_DOT__peg_._88.
- Phosphate + Deoxyinosine <=> HYXN + deoxyribose-1-phosphate in the cytosol. Deoxyinosine:orthophosphate ribosyltransferase (EC 2.4.2.1, 2.4.2.4), encoded by 1599__SBML_DOTHSBML_DOT__peg_._908.
- Phosphate + Deoxyadenosine <=> Adenine + deoxyribose-1-phosphate in the cytosol. Deoxyadenosine:orthophosphate ribosyltransferase (EC 2.4.2.1), encoded by 1599__SBML_DOTHSBML_DOT__peg_._908.
- PRPP + Adenine => PPi + AMP + H+ in the cytosol. AMP:diphosphate phospho-D-ribosyltransferase (EC 2.4.2.7, 2.4.2.8), encoded by 1599__SBML_DOTHSBML_DOT__peg_._1409.
- Phosphate + Adenosine <=> Adenine + Ribose 1-phosphate in the cytosol. Adenosine:phosphate alpha-D-ribosyltransferase (EC 2.4.2.1), encoded by 1599__SBML_DOTHSBML_DOT__peg_._908.
- Phosphate + Urate-3-ribonucleoside <=> Urate + Ribose 1-phosphate in the cytosol. urate-3-ribonucleoside:phosphate D-ribosyltransferase (EC 2.4.2.16), encoded by 1599__SBML_DOTHSBML_DOT__peg_._912.
- H2O + L-Glutamine + PRPP => PPi + L-Glutamate + H+ + 5-Phosphoribosylamine in the cytosol. 5-phosphoribosylamine:diphosphate phospho-alpha-D-ribosyltransferase (glutamate-amidating) (EC 2.4.2.14), encoded by 1599__SBML_DOTHSBML_DOT__peg_._769.
- ATP + Glycine + 5-Phosphoribosylamine => ADP + Phosphate + H+ + GAR in the cytosol. 5-Phospho-D-ribosylamine:glycine ligase (ADP-forming) (EC 6.3.4.13), encoded by 1599__SBML_DOTHSBML_DOT__peg_._773.
- ATP + L-Aspartate + 5'-Phosphoribosyl-4-carboxy-5-aminoimidazole => ADP + Phosphate + H+ + SAICAR in the cytosol. 1-(5-Phosphoribosyl)-5-amino-4-carboxyimidazole:L-aspartate ligase (ADP-forming) (EC 6.3.2.6), encoded by 1599__SBML_DOTHSBML_DOT__peg_._764 or 1599__SBML_DOTHSBML_DOT__peg_._770.
- H2O + ADPribose => AMP + 2 H+ + ribose-5-phosphate in the cytosol. ADPribose ribophosphohydrolase (EC 3.6.1.-, 3.6.1.13, 3.6.1.21), encoded by 1599__SBML_DOTHSBML_DOT__peg_._884.
- ATP + Deoxyadenosine <=> ADP + H+ + dAMP in the cytosol. ATP:deoxyadenosine 5'-phosphotransferase (EC 2.7.1.76), encoded by 1599__SBML_DOTHSBML_DOT__peg_._1954 and 1599__SBML_DOTHSBML_DOT__peg_._1954.
- ATP + H+ + dAMP <=> ADP + dADP in the cytosol. ATP:dAMP phosphotransferase (EC 2.7.4.11, 2.7.4.3), encoded by 1599__SBML_DOTHSBML_DOT__peg_._1892.
- ADP + trdrd => H2O + dADP + trdox in the cytosol. 2'-Deoxyadenosine 5'-diphosphate:oxidized-thioredoxin 2'-oxidoreductase (EC 1.17.4.1), encoded by (1599__SBML_DOTHSBML_DOT__peg_._1053 or 1599__SBML_DOTHSBML_DOT__peg_._2065 or 1599__SBML_DOTHSBML_DOT__peg_._2066) and (1599__SBML_DOTHSBML_DOT__peg_._1054 or 1599__SBML_DOTHSBML_DOT__peg_._2064) and (1599__SBML_DOTHSBML_DOT__peg_._2063 or 1599__SBML_DOTHSBML_DOT__peg_._23).
- ATP + GTP <=> AMP + 2 H+ + Guanosine 5'-triphosphate,3'-diphosphate in the cytosol. ATP:GTP 3'-diphosphotransferase (EC 2.7.6.5), encoded by 1599__SBML_DOTHSBML_DOT__peg_._846 or 1599__SBML_DOTHSBML_DOT__peg_._1575.
- ATP + Adenosine <=> ADP + AMP + H+ in the cytosol. ATP:adenosine 5'-phosphotransferase (EC 2.7.1.20, 2.7.1.74), encoded by 1599__SBML_DOTHSBML_DOT__peg_._1537.
- GDP + trdrd => H2O + dGDP + trdox in the cytosol. 2'-Deoxyguanosine 5'-diphosphate:oxidized-thioredoxin 2'-oxidoreductase (EC 1.17.4.1), encoded by (1599__SBML_DOTHSBML_DOT__peg_._1053 or 1599__SBML_DOTHSBML_DOT__peg_._2065 or 1599__SBML_DOTHSBML_DOT__peg_._2066) and (1599__SBML_DOTHSBML_DOT__peg_._1054 or 1599__SBML_DOTHSBML_DOT__peg_._2064) and (1599__SBML_DOTHSBML_DOT__peg_._2063 or 1599__SBML_DOTHSBML_DOT__peg_._23).
- ATP + CO2 + NH3 <=> ADP + 2 H+ + Carbamoylphosphate in the cytosol. ATP:carbamate phosphotransferase (EC 2.7.2.2), encoded by 1599__SBML_DOTHSBML_DOT__peg_._424.
- H2O + 5-Hydroxyisourate => H+ + 5-Hydroxy-2-oxo-4-ureido-2,5-dihydro-1H-imidazole-5-carboxylate in the cytosol. 5-Hydroxyisourate amidohydrolase (EC 3.5.2.17), encoded by 1599__SBML_DOTHSBML_DOT__peg_._1066.
- 5-Hydroxy-2-oxo-4-ureido-2,5-dihydro-1H-imidazole-5-carboxylate => CO2 + (R)-Allantoin in the cytosol. rxn04457, no gene assigned.
- H2O + H+ + Deoxyadenosine => NH3 + Deoxyinosine in the cytosol. Deoxyadenosine aminohydrolase (EC 3.5.4.4), encoded by 1599__SBML_DOTHSBML_DOT__peg_._85 or 1599__SBML_DOTHSBML_DOT__peg_._86.
- H2O + H+ + Adenosine => NH3 + Inosine in the cytosol. Adenosine aminohydrolase (EC 3.5.4.4), encoded by 1599__SBML_DOTHSBML_DOT__peg_._85 or 1599__SBML_DOTHSBML_DOT__peg_._86.
- ATP + trdrd => H2O + dATP + trdox in the cytosol. 2'-Deoxyadenosine 5'-triphosphate:oxydized-thioredoxin 2'-oxidoreductase (EC 1.17.4.2), encoded by 1599__SBML_DOTHSBML_DOT__peg_._1590.

Genes: 1599__SBML_DOTHSBML_DOT__peg_._1744, 1599__SBML_DOTHSBML_DOT__peg_._140, 1599__SBML_DOTHSBML_DOT__peg_._378, 1599__SBML_DOTHSBML_DOT__peg_._908, 1599__SBML_DOTHSBML_DOT__peg_._1695, 1599__SBML_DOTHSBML_DOT__peg_._763, 1599__SBML_DOTHSBML_DOT__peg_._846, 1599__SBML_DOTHSBML_DOT__peg_._534, 1599__SBML_DOTHSBML_DOT__peg_._1892, 1599__SBML_DOTHSBML_DOT__peg_._1817, 1599__SBML_DOTHSBML_DOT__peg_._88, 1599__SBML_DOTHSBML_DOT__peg_._1590, 1599__SBML_DOTHSBML_DOT__peg_._1954, 1599__SBML_DOTHSBML_DOT__peg_._589, 1599__SBML_DOTHSBML_DOT__peg_._1409, 1599__SBML_DOTHSBML_DOT__peg_._769, 1599__SBML_DOTHSBML_DOT__peg_._70, 1599__SBML_DOTHSBML_DOT__peg_._793, 1599__SBML_DOTHSBML_DOT__peg_._764, 1599__SBML_DOTHSBML_DOT__peg_._770, 1599__SBML_DOTHSBML_DOT__peg_._1697, 1599__SBML_DOTHSBML_DOT__peg_._772, 1599__SBML_DOTHSBML_DOT__peg_._884, 1599__SBML_DOTHSBML_DOT__peg_._773, 1599__SBML_DOTHSBML_DOT__peg_._912, 1599__SBML_DOTHSBML_DOT__peg_._1053, 1599__SBML_DOTHSBML_DOT__peg_._2065, 1599__SBML_DOTHSBML_DOT__peg_._2066, 1599__SBML_DOTHSBML_DOT__peg_._1054, 1599__SBML_DOTHSBML_DOT__peg_._2064, 1599__SBML_DOTHSBML_DOT__peg_._2063, 1599__SBML_DOTHSBML_DOT__peg_._23, 1599__SBML_DOTHSBML_DOT__peg_._1575, 1599__SBML_DOTHSBML_DOT__peg_._329, 1599__SBML_DOTHSBML_DOT__peg_._766, 1599__SBML_DOTHSBML_DOT__peg_._767, 1599__SBML_DOTHSBML_DOT__peg_._765, 1599__SBML_DOTHSBML_DOT__peg_._768, 1599__SBML_DOTHSBML_DOT__peg_._1537, 1599__SBML_DOTHSBML_DOT__peg_._424, 1599__SBML_DOTHSBML_DOT__peg_._1066, 1599__SBML_DOTHSBML_DOT__peg_._85, 1599__SBML_DOTHSBML_DOT__peg_._86, 1599__SBML_DOTHSBML_DOT__peg_._771

Subsystem: Purine metabolism